BETA-ALANINE METABOLISM in an organism or community that the file does not name
Subsystem of reduced_model_ZeLa_P2_Bio145 (LewisLabUCSD/iCHO3K), a genome-scale metabolic model of an organism or community that the file does not name. It holds 11 reactions and 25 genes.

reaction | equation | compartment | EC | gene rule | PMID
ABUTDm: Aminobutyraldehyde dehydrogenase (mitochondrial) | h2o + NAD+ + 4-aminobutanal => 2 H+ + NADH + 4-aminobutanoate | mitochondrion | 1.2.1.-, 1.2.1.19, 1.2.1.3 | Aldh2 | -
ASP1DC: aspartate 1-decarboxylase | l-aspartate(1-) + H+ => co2 + beta-alanine | cytosol | 4.1.1.11, 4.1.1.15 | Gad1 or Gad2 | -
CARNS1: carnosine synthase | atp c10h12n5o13p3 + beta-alanine + l-histidine => H+ + phosphate + adp c10h12n5o10p2 + l-carnosine | cytosol | - | Carns1 | -
NBAHH_ir: Nalpha-(beta-alanyl)-L-histidine hydrolase IR | h2o + l-carnosine => beta-alanine + l-histidine | cytosol | - | Cndp1 or Cndp2 | -
r0283: carnosine synthase | atp c10h12n5o13p3 + beta-alanine + l-histidine => amp c10h12n5o7p + H+ + diphosphate + l-carnosine | cytosol | - | Carns1 | -
PRPNCOAHYDm: Propenoyl-CoA hydrolase (m) | h2o + acryloyl-coa(4-) => 3-hydroxypropionyl-coa | mitochondrion | 4.2.1.116, 4.2.1.17 | Echs1 or (Hadha and Hadhb) or Auh or Ehhadh | -
r0596: 3-hydroxyisobutyryl-Coenzyme A hydrolase (mitochondrial) | h2o + 3-hydroxypropionyl-coa => CoA + H+ + 3-hydroxypropanoate | mitochondrion | 3.1.2.4 | Hibch | -
SPMDOX: Spermidine:(acceptor) oxidoreductase | h2o + o2 + spermidine => hydrogen peroxide + 4-aminobutanal + 1 3 diaminopropane c3h12n2 | cytosol | - | Smox | -
13DAMPPOX: 1,3-Diaminopropane:oxygen oxidoreductase (deaminating) | h2o + o2 + 1 3 diaminopropane c3h12n2 => ammonium + hydrogen peroxide + beta-aminopropion aldehyde | cytosol | - | Aoc3 or LOC100771382 or Aoc2 or LOC100763954 | -
BAMPPALDOX: beta-Aminopropion aldehyde:NAD+ oxidoreductase | h2o + NAD+ + beta-aminopropion aldehyde => 2 H+ + NADH + beta-alanine | cytosol | - | LOC100757658 or Aldh7a1 or Aldh9a1 or Aldh1b1 or Aldh1a2 or LOC100761706 | -
ABUTD: Aminobutyraldehyde dehydrogenase | h2o + NAD+ + 4-aminobutanal => 2 H+ + NADH + 4-aminobutanoate | cytosol | 1.2.1.-, 1.2.1.19, 1.2.1.3 | Aldh9a1 or LOC100761706 or LOC100768367 or LOC100768654 | -